Pathway: Metabolic pathways - Paracoccus albus (part 7 of 7)
KEGG pathway pals01100
Organism: Paracoccus albus (Prokaryotes > Bacteria > Alphaproteobacteria > Paracoccus)
Projected from a reference pathway through KEGG orthologs, so not all of it need apply to this organism.
Only part of this genome's gene assignments is listed here.

[Further reactions]
UDP-L-arabinose <=> UDP-L-arabinofuranose (R09009, EC 5.4.99.9). Catalysed by UDP-galactopyranose mutase: glf.
sn-Glycerol 3-phosphate <=> Glycerol. ATP + Glycerol <=> ADP + sn-Glycerol 3-phosphate (R00847, EC 2.7.1.30). Catalysed by glycerol kinase: glpK (PAF20_14850).
sn-Glycerol 3-phosphate <=> 1-Acyl-sn-glycerol 3-phosphate. Acyl phosphate + sn-Glycerol 3-phosphate <=> 1-Acyl-sn-glycerol 3-phosphate + Orthophosphate (R12241, EC 2.3.1.275). Catalysed by acyl phosphate:glycerol-3-phosphate acyltransferase: plsY (PAF20_00890).
N-Acetyl-D-glucosamine 6-phosphate <=> D-Glucosamine 6-phosphate. N-Acetyl-D-glucosamine 6-phosphate + H2O <=> D-Glucosamine 6-phosphate + Acetate (R02059, EC 3.5.1.25). Catalysed by N-acetylglucosamine-6-phosphate deacetylase: nagA (PAF20_11070).
Globotriaosylceramide <=> Globoside. H2O + Globoside <=> N-Acetyl-D-galactosamine + Globotriaosylceramide (R05963, EC 3.2.1.52). Catalysed by hexosaminidase: PAF20_14135.
GM3 <=> GM2. GM2 + H2O <=> GM3 + N-Acetyl-D-galactosamine (R06004, EC 3.2.1.52). Catalysed by hexosaminidase: PAF20_14135.
5-Dehydro-4-deoxy-D-glucuronate <=> (4S)-4,6-Dihydroxy-2,5-dioxohexanoate (R04383, EC 5.3.1.17). Catalysed by 4-deoxy-L-threo-5-hexosulose-uronate ketol-isomerase: kduI (PAF20_08395).
CDP-diacylglycerol <=> Phosphatidylglycerophosphate. CDP-diacylglycerol + sn-Glycerol 3-phosphate <=> CMP + Phosphatidylglycerophosphate (R01801, EC 2.7.8.5). Catalysed by CDP-diacylglycerol---glycerol-3-phosphate 3-phosphatidyltransferase: pgsA (PAF20_00835).
Cardiolipin <=> Phosphatidylglycerol. 2 Phosphatidylglycerol <=> Cardiolipin + Glycerol (R07390, EC 2.7.8.-). Catalysed by cardiolipin synthase A/B: cls (PAF20_07900).
D-Glucose 6-phosphate <=> D-Glucose. ATP + D-Glucose <=> ADP + D-Glucose 6-phosphate (R00299, EC 2.7.1.2). Catalysed by glucokinase: PAF20_14730.
D-Glucose 6-phosphate <=> D-Fructose 6-phosphate (R00771, EC 5.3.1.9). Catalysed by glucose-6-phosphate isomerase: pgi; glucose-6-phosphate isomerase, archaeal: PAF20_06860.
Lactosylceramide sulfate <=> Gangliotriaosylceramide-II3 sulfate. Gangliotriaosylceramide-II3 sulfate + H2O <=> Lactosylceramide sulfate + N-Acetyl-D-galactosamine (R12963, EC 3.2.1.52). Catalysed by hexosaminidase: PAF20_14135.
Glutathione <=> Cys-Gly. Glutathione + H2O <=> Cys-Gly + L-Glutamate (R00494, EC 3.4.19.13). Catalysed by gamma-glutamyltranspeptidase / glutathione hydrolase: ggt (PAF20_03500), ggt (PAF20_11005).
Cys-Gly <=> Glycine + L-Cysteine. Cys-Gly + H2O <=> L-Cysteine + Glycine (R00899, EC 3.4.11.2). Catalysed by aminopeptidase N: pepN (PAF20_06535).
Glutathione <=> (5-L-Glutamyl)-L-amino acid. Glutathione + L-Amino acid <=> Cys-Gly + (5-L-Glutamyl)-L-amino acid (R01262, EC 2.3.2.2). Catalysed by gamma-glutamyltranspeptidase / glutathione hydrolase: ggt.
R-S-Glutathione <=> R-S-Cysteinylglycine. R-S-Glutathione + H2O <=> R-S-Cysteinylglycine + L-Glutamate (R03916, EC 2.3.2.2). Catalysed by gamma-glutamyltranspeptidase / glutathione hydrolase: ggt.
R-S-Cysteinylglycine <=> S-Substituted L-cysteine. R-S-Cysteinylglycine + H2O <=> S-Substituted L-cysteine + Glycine (R04951, EC 3.4.11.2). Catalysed by aminopeptidase N: pepN.
Glutathione disulfide <=> Glutathione. 2 Glutathione + NADP+ <=> Glutathione disulfide + NADPH + H+ (R00115, EC 1.8.1.7). Catalysed by glutathione reductase (NADPH): gorA (PAF20_04425).
Nitroalkane <=> Nitrite. Ethylnitronate + Oxygen + Reduced FMN <=> Acetaldehyde + Nitrite + FMN + H2O (R00025, EC 1.13.12.16). Catalysed by nitronate monooxygenase: PAF20_15190, PAF20_15240.
Peptide <=> L-Proline. Peptide + H2O <=> L-Proline + Peptide (R00135, EC 3.4.11.5). Catalysed by proline iminopeptidase: pip (PAF20_15370).
4-Hydroxy-2-oxoglutarate <=> Glyoxylate. 4-Hydroxy-2-oxoglutarate <=> Pyruvate + Glyoxylate (R00470, EC 4.1.3.42). Catalysed by 2-dehydro-3-deoxyphosphogluconate aldolase / (4S)-4-hydroxy-2-oxoglutarate aldolase: eda.
ITP <=> IMP. ITP + H2O <=> IMP + Diphosphate (R00720, EC 3.6.1.66). Catalysed by XTP/dITP diphosphohydrolase: PAF20_14945; nucleoside triphosphate diphosphatase: mazG.
ITP <=> IDP. ATP + IDP <=> ADP + ITP (R00722, EC 2.7.4.6). Catalysed by nucleoside-diphosphate kinase: ndk.
Ethanol <=> Acetaldehyde. Ethanol + NAD+ <=> Acetaldehyde + NADH + H+ (R00754, EC 1.1.1.1). Catalysed by S-(hydroxymethyl)glutathione dehydrogenase / alcohol dehydrogenase: PAF20_07565; alcohol dehydrogenase, propanol-preferring: adhP.
D-Sorbitol <=> D-Fructose. D-Sorbitol + NAD+ <=> D-Fructose + NADH + H+ (R00875, EC 1.1.1.14, 1.1.1.-). Catalysed by L-iditol 2-dehydrogenase: PAF20_06785; galactitol 2-dehydrogenase / sorbitol dehydrogenase: PAF20_06835.
D-Ribose <=> D-Ribose 5-phosphate. ATP + D-Ribose <=> ADP + D-Ribose 5-phosphate (R01051, EC 2.7.1.15). Catalysed by ribokinase: rbsK (PAF20_14690).
O-Acetyl-L-homoserine <=> L-Homocysteine. O-Acetyl-L-homoserine + Hydrogen sulfide <=> L-Homocysteine + Acetate (R01287, EC 2.5.1.49). Catalysed by O-acetylhomoserine (thiol)-lyase: PAF20_03330.
Acyl-[acyl-carrier protein] <=> trans-2,3-Dehydroacyl-[acyl-carrier protein]. Acyl-[acyl-carrier protein] + NADP+ <=> trans-2,3-Dehydroacyl-[acyl-carrier protein] + NADPH + H+ (R01404, EC 1.3.1.10). Catalysed by enoyl-[acyl-carrier protein] reductase I: fabI, PAF20_11390.
Deoxycytidine <=> dCMP. dCMP + H2O <=> Deoxycytidine + Orthophosphate (R01664, EC 3.1.3.5, 3.1.3.89). Catalysed by 5'/3'-nucleotidase: surE; 5'-nucleotidase: PAF20_15125; 5'-nucleotidase / UDP-sugar diphosphatase: PAF20_04080.
Pyridoxal <=> Pyridoxamine. Pyridoxamine + H2O + Oxygen <=> Pyridoxal + Ammonia + Hydrogen peroxide (R01710, EC 1.4.3.5). Catalysed by pyridoxamine 5'-phosphate oxidase: pdxH.
Pyridoxal <=> Pyridoxine. Pyridoxine + Oxygen <=> Pyridoxal + Hydrogen peroxide (R01711, EC 1.4.3.5). Catalysed by pyridoxamine 5'-phosphate oxidase: pdxH.
(R)-S-Lactoylglutathione <=> (R)-Lactate. (R)-S-Lactoylglutathione + H2O <=> Glutathione + (R)-Lactate (R01736, EC 3.1.2.6). Catalysed by hydroxyacylglutathione hydrolase: gloB (PAF20_10495).
2-Keto-D-gluconic acid <=> D-Gluconic acid. D-Gluconic acid + FAD <=> 2-Keto-D-gluconic acid + FADH2 (R01741, EC 1.1.99.3). Catalysed by gluconate 2-dehydrogenase alpha chain: PAF20_14245; gluconate 2-dehydrogenase gamma chain: PAF20_14240.
O-Acetyl-L-homoserine <=> L-Homoserine. Acetyl-CoA + L-Homoserine <=> CoA + O-Acetyl-L-homoserine (R01776, EC 2.3.1.31). Catalysed by homoserine O-succinyltransferase/O-acetyltransferase: metA.
O-Acetyl-L-homoserine <=> L-Homocysteine. O-Acetyl-L-homoserine + Thiosulfate + Thioredoxin + H+ <=> L-Homocysteine + Sulfite + Thioredoxin disulfide + Acetate (R02026). Catalysed by O-acetylhomoserine (thiol)-lyase: PAF20_03330.
Imidazole-4-acetaldehyde <=> Imidazole-4-acetate. Imidazole-4-acetaldehyde + NAD+ + H2O <=> Imidazole-4-acetate + NADH + H+ (R04065, EC 1.2.1.3). Catalysed by aldehyde dehydrogenase (NAD+): PAF20_00620, PAF20_06765, PAF20_14255.
(S)-Lactaldehyde <=> Methylglyoxal. (S)-Lactaldehyde + NAD+ <=> Methylglyoxal + NADH + H+ (R10715, EC 1.1.1.6). Catalysed by glycerol dehydrogenase: PAF20_06830.
Nicotinamide-beta-riboside <=> Nicotinamide. Nicotinamide-beta-riboside + Orthophosphate <=> Nicotinamide + alpha-D-Ribose 1-phosphate (R02294, EC 2.4.2.1). Catalysed by purine-nucleoside phosphorylase: PAF20_00275.
Nicotinamide-beta-riboside <=> Nicotinamide D-ribonucleotide. Nicotinamide D-ribonucleotide + H2O <=> Nicotinamide-beta-riboside + Orthophosphate (R02323, EC 3.1.3.5). Catalysed by 5'/3'-nucleotidase: surE; 5'-nucleotidase / UDP-sugar diphosphatase: PAF20_04080.
Nicotinamide D-ribonucleotide <=> NAD+. NAD+ + H2O <=> AMP + Nicotinamide D-ribonucleotide (R00103, EC 3.6.1.9). Catalysed by nucleoside triphosphate diphosphatase: mazG.
Nicotinamide D-ribonucleotide <=> NAD+. ATP + Nicotinamide D-ribonucleotide <=> Diphosphate + NAD+ (R00137, EC 2.7.7.18). Catalysed by nicotinate-nucleotide adenylyltransferase: PAF20_10045.
Nicotinamide D-ribonucleotide <=> Nicotinate D-ribonucleotide. Nicotinamide D-ribonucleotide + H2O <=> Nicotinate D-ribonucleotide + Ammonia (R02322, EC 3.5.1.42). Catalysed by nicotinamide-nucleotide amidase: PAF20_04405.
L-Rhamnose <=> L-Rhamnulose (R02437, EC 5.3.1.14). Catalysed by L-rhamnose isomerase / sugar isomerase: rhaI (PAF20_01300).
Deoxycytidine <=> Deoxyuridine. Deoxycytidine + H2O <=> Deoxyuridine + Ammonia (R02485, EC 3.5.4.5). Catalysed by cytidine deaminase: PAF20_11610.
Deoxyuridine <=> dUMP. ATP + Deoxyuridine <=> ADP + dUMP (R02099, EC 2.7.1.21). Catalysed by thymidine kinase: PAF20_12150.
Deoxyuridine <=> dUMP. dUMP + H2O <=> Deoxyuridine + Orthophosphate (R02102, EC 3.1.3.5, 3.1.3.89). Catalysed by 5'/3'-nucleotidase: surE; 5'-nucleotidase: PAF20_15125; 5'-nucleotidase / UDP-sugar diphosphatase: PAF20_04080.
Deoxyuridine <=> Uracil. Deoxyuridine + Orthophosphate <=> Uracil + 2-Deoxy-D-ribose 1-phosphate (R02484, EC 2.4.2.4, 2.4.2.1). Catalysed by thymidine phosphorylase: PAF20_11605; purine-nucleoside phosphorylase: PAF20_00275.
(R)-Lactaldehyde <=> Methylglyoxal. (R)-Lactaldehyde + NAD+ <=> Methylglyoxal + NADH + H+ (R02527, EC 1.1.1.79). Catalysed by glyoxylate/hydroxypyruvate reductase: PAF20_03635.
(R)-S-Lactoylglutathione <=> Methylglyoxal. (R)-S-Lactoylglutathione <=> Glutathione + Methylglyoxal (R02530, EC 4.4.1.5). Catalysed by lactoylglutathione lyase: PAF20_11415.
beta-D-Fructose 6-phosphate <=> alpha-D-Glucose 6-phosphate. alpha-D-Glucose 6-phosphate <=> beta-D-Fructose 6-phosphate (R02740, EC 5.3.1.9). Catalysed by glucose-6-phosphate isomerase: pgi; glucose-6-phosphate isomerase, archaeal: PAF20_06860.
2-Deoxy-D-ribose 1-phosphate <=> 2-Deoxy-D-ribose 5-phosphate (R02749, EC 5.4.2.7). Catalysed by phosphopentomutase: PAF20_11600.
2-Deoxy-D-ribose 5-phosphate <=> D-Glyceraldehyde 3-phosphate. 2-Deoxy-D-ribose 5-phosphate <=> D-Glyceraldehyde 3-phosphate + Acetaldehyde (R01066, EC 4.1.2.4). Catalysed by deoxyribose-phosphate aldolase: deoC (PAF20_06770).
2-Deoxy-D-ribose 5-phosphate <=> Deoxyribose. 2-Deoxy-D-ribose 5-phosphate + ADP <=> Deoxyribose + ATP (R02750, EC 2.7.1.15, 2.7.1.229). Catalysed by ribokinase: rbsK.
3-Oxoacyl-[acyl-carrier protein] <=> (3R)-3-Hydroxyacyl-[acyl-carrier protein]. (3R)-3-Hydroxyacyl-[acyl-carrier protein] + NADP+ <=> 3-Oxoacyl-[acyl-carrier protein] + NADPH + H+ (R02767, EC 1.1.1.100). Catalysed by 3-oxoacyl-[acyl-carrier protein] reductase: fabG, PAF20_14910, PAF20_17550.
(3R)-3-Hydroxyacyl-[acyl-carrier protein] <=> trans-2,3-Dehydroacyl-[acyl-carrier protein]. (3R)-3-Hydroxyacyl-[acyl-carrier protein] <=> trans-2,3-Dehydroacyl-[acyl-carrier protein] + H2O (R10208, EC 4.2.1.59). Catalysed by 3-hydroxyacyl-[acyl-carrier protein] dehydratase / trans-2-decenoyl-[acyl-carrier protein] isomerase: fabA; 3-hydroxyacyl-[acyl-carrier-protein] dehydratase: fabZ.
UDP-N-acetylmuramoyl-L-alanine <=> UDP-N-acetylmuramoyl-L-alanyl-D-glutamate. ATP + UDP-N-acetylmuramoyl-L-alanine + D-Glutamate <=> ADP + Orthophosphate + UDP-N-acetylmuramoyl-L-alanyl-D-glutamate (R02783, EC 6.3.2.9). Catalysed by UDP-N-acetylmuramoylalanine--D-glutamate ligase: murD (PAF20_02180).
UDP-N-acetylmuramoyl-L-alanyl-gamma-D-glutamyl-L-lysine <=> UDPMurNAc(oyl-L-Ala-D-gamma-Glu-L-Lys-D-Ala-D-Ala). ATP + UDP-N-acetylmuramoyl-L-alanyl-gamma-D-glutamyl-L-lysine + D-Alanyl-D-alanine <=> ADP + Orthophosphate + UDPMurNAc(oyl-L-Ala-D-gamma-Glu-L-Lys-D-Ala-D-Ala) (R04573, EC 6.3.2.10). Catalysed by UDP-N-acetylmuramoyl-tripeptide--D-alanyl-D-alanine ligase: murF.
UDPMurNAc(oyl-L-Ala-D-gamma-Glu-L-Lys-D-Ala-D-Ala) <=> MurAc(oyl-L-Ala-D-gamma-Glu-L-Lys-D-Ala-D-Ala)-diphospho-undecaprenol. UDPMurNAc(oyl-L-Ala-D-gamma-Glu-L-Lys-D-Ala-D-Ala) + di-trans,poly-cis-Undecaprenyl phosphate <=> UMP + MurAc(oyl-L-Ala-D-gamma-Glu-L-Lys-D-Ala-D-Ala)-diphospho-undecaprenol (R05629, EC 2.7.8.13). Catalysed by phospho-N-acetylmuramoyl-pentapeptide-transferase: mraY.
MurAc(oyl-L-Ala-D-gamma-Glu-L-Lys-D-Ala-D-Ala)-diphospho-undecaprenol <=> Undecaprenyl-diphospho-N-acetylmuramoyl-(N-acetylglucosamine)-L-alanyl-gamma-D-glutamyl-L-lysyl-D-alanyl-D-alanine. MurAc(oyl-L-Ala-D-gamma-Glu-L-Lys-D-Ala-D-Ala)-diphospho-undecaprenol + UDP-N-acetyl-alpha-D-glucosamine <=> Undecaprenyl-diphospho-N-acetylmuramoyl-(N-acetylglucosamine)-L-alanyl-gamma-D-glutamyl-L-lysyl-D-alanyl-D-alanine + UDP (R05662, EC 2.4.1.227). Catalysed by UDP-N-acetylglucosamine--N-acetylmuramyl-(pentapeptide) pyrophosphoryl-undecaprenol N-acetylglucosamine transferase: PAF20_11940.
XTP <=> Xanthosine 5'-phosphate. XTP + H2O <=> Xanthosine 5'-phosphate + Diphosphate (R02720, EC 3.6.1.66). Catalysed by XTP/dITP diphosphohydrolase: PAF20_14945.
Pantetheine <=> Pantetheine 4'-phosphate. ATP + Pantetheine <=> ADP + Pantetheine 4'-phosphate (R02971, EC 2.7.1.33). Catalysed by type III pantothenate kinase: PAF20_02010.
UDP-N-acetylmuramoyl-L-alanine <=> UDP-N-acetylmuramate. ATP + UDP-N-acetylmuramate + L-Alanine <=> ADP + Orthophosphate + UDP-N-acetylmuramoyl-L-alanine (R03193, EC 6.3.2.8). Catalysed by UDP-N-acetylmuramate--alanine ligase: murC (PAF20_11935).
4-Trimethylammoniobutanal <=> 4-Trimethylammoniobutanoate. 4-Trimethylammoniobutanal + NAD+ + H2O <=> 4-Trimethylammoniobutanoate + NADH + H+ (R03283, EC 1.2.1.3). Catalysed by aldehyde dehydrogenase (NAD+): PAF20_00620, PAF20_06765, PAF20_14255.
2-Carboxy-2,5-dihydro-5-oxofuran-2-acetate <=> 3-Carboxy-cis,cis-muconate (R03307, EC 5.5.1.2). Catalysed by 3-carboxy-cis,cis-muconate cycloisomerase: PAF20_14180.
3-Carboxy-cis,cis-muconate <=> 3,4-Dihydroxybenzoate. 3,4-Dihydroxybenzoate + Oxygen <=> 3-Carboxy-cis,cis-muconate (R01631, EC 1.13.11.3). Catalysed by protocatechuate 3,4-dioxygenase, beta subunit: pcaH (PAF20_14195).
2-Carboxy-2,5-dihydro-5-oxofuran-2-acetate <=> 2-Oxo-2,3-dihydrofuran-5-acetate. 2-Carboxy-2,5-dihydro-5-oxofuran-2-acetate <=> 2-Oxo-2,3-dihydrofuran-5-acetate + CO2 (R03470, EC 4.1.1.44). Catalysed by 4-carboxymuconolactone decarboxylase: PAF20_01205, PAF20_01975, PAF20_06495, PAF20_10890, pcaC (PAF20_14200).
2',3'-Cyclic AMP <=> 3'-AMP. 2',3'-Cyclic AMP + H2O <=> 3'-AMP (R03537, EC 3.1.4.16). Catalysed by 2',3'-cyclic-nucleotide 2'-phosphodiesterase / 3'-nucleotidase: PAF20_10245, PAF20_17230; 2',3'-cyclic-nucleotide 2'-phosphodiesterase: PAF20_04165.
3'-AMP <=> Adenosine. 3'-AMP + H2O <=> Adenosine + Orthophosphate (R01562, EC 3.1.3.6). Catalysed by 2',3'-cyclic-nucleotide 2'-phosphodiesterase / 3'-nucleotidase: PAF20_10245, PAF20_17230; 5'/3'-nucleotidase: surE.
2',3'-Cyclic UMP <=> 3'-UMP. 2',3'-Cyclic UMP + H2O <=> 3'-UMP (R03538, EC 3.1.4.16). Catalysed by 2',3'-cyclic-nucleotide 2'-phosphodiesterase / 3'-nucleotidase: PAF20_10245, PAF20_17230; 2',3'-cyclic-nucleotide 2'-phosphodiesterase: PAF20_04165.
3'-UMP <=> Uridine. 3'-UMP + H2O <=> Uridine + Orthophosphate (R01877, EC 3.1.3.6). Catalysed by 2',3'-cyclic-nucleotide 2'-phosphodiesterase / 3'-nucleotidase: PAF20_10245, PAF20_17230; 5'/3'-nucleotidase: surE.
Carbamate <=> Carbamoyl phosphate. ATP + Carbamate <=> ADP + Carbamoyl phosphate (R01395, EC 6.3.5.5). Catalysed by carbamoyl-phosphate synthase large subunit: carB; carbamoyl-phosphate synthase small subunit: carA.
Hydrogen selenide <=> Selenophosphoric acid. ATP + Hydrogen selenide + H2O <=> AMP + Selenophosphoric acid + Orthophosphate (R03595, EC 2.7.9.3). Catalysed by selenide, water dikinase: selD (PAF20_11340).
2-Dehydro-3-deoxy-L-fuconate <=> L-Fuconate. L-Fuconate <=> 2-Dehydro-3-deoxy-L-fuconate + H2O (R03688, EC 4.2.1.68). Catalysed by L-fuconate dehydratase: PAF20_14355.
Aminoacetone <=> Methylglyoxal. Aminoacetone + H2O + Oxygen <=> Methylglyoxal + Ammonia + Hydrogen peroxide (R02529, EC 1.4.3.21). Catalysed by primary-amine oxidase: PAF20_14640.
Glutaminyl-tRNA <=> L-Glutamyl-tRNA(Gln). Glutaminyl-tRNA + L-Glutamate + Orthophosphate + ADP <=> L-Glutamyl-tRNA(Gln) + L-Glutamine + ATP + H2O (R03905, EC 6.3.5.7). Catalysed by aspartyl-tRNA(Asn)/glutamyl-tRNA(Gln) amidotransferase subunit A: PAF20_06430, PAF20_16365; aspartyl-tRNA(Asn)/glutamyl-tRNA(Gln) amidotransferase subunit B: gatB (PAF20_05750); aspartyl-tRNA(Asn)/glutamyl-tRNA(Gln) amidotransferase subunit C: gatC (PAF20_05835).
2',3'-Cyclic CMP <=> 3'-CMP. 2',3'-Cyclic CMP + H2O <=> 3'-CMP (R03929, EC 3.1.4.16). Catalysed by 2',3'-cyclic-nucleotide 2'-phosphodiesterase / 3'-nucleotidase: PAF20_10245, PAF20_17230; 2',3'-cyclic-nucleotide 2'-phosphodiesterase: PAF20_04165.
3'-CMP <=> Cytidine. 3'-CMP + H2O <=> Cytidine + Orthophosphate (R02370, EC 3.1.3.6). Catalysed by 2',3'-cyclic-nucleotide 2'-phosphodiesterase / 3'-nucleotidase: PAF20_10245, PAF20_17230; 5'/3'-nucleotidase: surE.
3-Hydroxyisovaleryl-CoA <=> 3-Methylcrotonyl-CoA. 3-Hydroxyisovaleryl-CoA <=> 3-Methylcrotonyl-CoA + H2O (R04137, EC 4.2.1.17). Catalysed by 3-hydroxyacyl-CoA dehydrogenase / enoyl-CoA hydratase / 3-hydroxybutyryl-CoA epimerase: PAF20_09575.
Globoside <=> alpha-D-Galactosyl-(1->4)-beta-D-galactosyl-(1->4)-beta-D-glucosyl-(1<->1)-ceramide. alpha-D-Galactosyl-(1->4)-beta-D-galactosyl-(1->4)-beta-D-glucosyl-(1<->1)-ceramide + N-Acetyl-D-galactosamine <=> Globoside + H2O (R04184, EC 3.2.1.52). Catalysed by hexosaminidase: PAF20_14135.
(2S,3S)-3-Hydroxy-2-methylbutanoyl-CoA <=> 2-Methylacetoacetyl-CoA. (2S,3S)-3-Hydroxy-2-methylbutanoyl-CoA + NAD+ <=> 2-Methylacetoacetyl-CoA + NADH + H+ (R04203, EC 1.1.1.35). Catalysed by 3-hydroxyacyl-CoA dehydrogenase / enoyl-CoA hydratase / 3-hydroxybutyryl-CoA epimerase: PAF20_09575.
(2S,3S)-3-Hydroxy-2-methylbutanoyl-CoA <=> 2-Methylbut-2-enoyl-CoA. (2S,3S)-3-Hydroxy-2-methylbutanoyl-CoA <=> 2-Methylbut-2-enoyl-CoA + H2O (R04204, EC 4.2.1.17). Catalysed by 3-hydroxyacyl-CoA dehydrogenase / enoyl-CoA hydratase / 3-hydroxybutyryl-CoA epimerase: PAF20_09575.
2-Methylbut-2-enoyl-CoA <=> (S)-2-Methylbutanoyl-CoA. (S)-2-Methylbutanoyl-CoA + Acceptor <=> 2-Methylbut-2-enoyl-CoA + Reduced acceptor (R03172, EC 1.3.8.7). Catalysed by acyl-CoA dehydrogenase: PAF20_08600.
trans-3-Hydroxy-L-proline <=> 1-Pyrroline-2-carboxylate. trans-3-Hydroxy-L-proline <=> 1-Pyrroline-2-carboxylate + H2O (R04374, EC 4.2.1.77). Catalysed by trans-L-3-hydroxyproline dehydratase: PAF20_17095.
N-Acetyl-D-galactosaminyl-(N-acetylneuraminyl)-D-galactosyl-D-glucosylceramide <=> GM3. N-Acetyl-D-galactosaminyl-(N-acetylneuraminyl)-D-galactosyl-D-glucosylceramide + H2O <=> GM3 + N-Acetyl-D-galactosamine (R04586, EC 3.2.1.52). Catalysed by hexosaminidase: PAF20_14135.
5-Hydroxyindoleacetaldehyde <=> 5-Hydroxyindoleacetate. 5-Hydroxyindoleacetaldehyde + NAD+ + H2O <=> 5-Hydroxyindoleacetate + H+ + NADH (R04903, EC 1.2.1.3). Catalysed by aldehyde dehydrogenase (NAD+): PAF20_00620, PAF20_06765, PAF20_14255.
L-Selenocystathionine <=> Selenohomocysteine. L-Selenocystathionine + H2O <=> Selenohomocysteine + Ammonia + Pyruvate (R04941, EC 4.4.1.13). Catalysed by cysteine-S-conjugate beta-lyase: PAF20_00820.
Selenohomocysteine <=> L-Selenomethionine. Selenohomocysteine + 5-Methyltetrahydropteroyltri-L-glutamate <=> L-Selenomethionine + Tetrahydropteroyltri-L-glutamate (R09365, EC 2.1.1.13, 2.1.1.14). Catalysed by 5-methyltetrahydrofolate--homocysteine methyltransferase: metH; 5-methyltetrahydropteroyltriglutamate--homocysteine methyltransferase: PAF20_06725.
L-Selenomethionine <=> Selenomethionyl-tRNA(Met). ATP + L-Selenomethionine + tRNA(Met) <=> AMP + Diphosphate + Selenomethionyl-tRNA(Met) (R04773, EC 6.1.1.10). Catalysed by methionyl-tRNA synthetase: metG (PAF20_00500).
GA2 <=> Lactosylceramide. GA2 + H2O <=> Lactosylceramide + N-Acetyl-D-galactosamine (R03492, EC 3.2.1.52). Catalysed by hexosaminidase: PAF20_14135.
2',3'-Cyclic GMP <=> Guanosine 3'-phosphate. 2',3'-Cyclic GMP + H2O <=> Guanosine 3'-phosphate (R05135, EC 3.1.4.16). Catalysed by 2',3'-cyclic-nucleotide 2'-phosphodiesterase / 3'-nucleotidase: PAF20_10245, PAF20_17230; 2',3'-cyclic-nucleotide 2'-phosphodiesterase: PAF20_04165.
Guanosine 3'-phosphate <=> Guanosine. Guanosine 3'-phosphate + H2O <=> Guanosine + Orthophosphate (R02148, EC 3.1.3.6). Catalysed by 2',3'-cyclic-nucleotide 2'-phosphodiesterase / 3'-nucleotidase: PAF20_10245, PAF20_17230; 5'/3'-nucleotidase: surE.
trans-3-Chloroacrylic acid <=> trans-3-Chloroallyl aldehyde. trans-3-Chloroallyl aldehyde + H2O <=> trans-3-Chloroacrylic acid + 2 H+ (R05237, EC 1.2.1.3). Catalysed by aldehyde dehydrogenase (NAD+): PAF20_00620, PAF20_06765, PAF20_14255.
trans-3-Chloroallyl aldehyde <=> trans-3-Chloro-2-propene-1-ol. trans-3-Chloro-2-propene-1-ol + NAD+ <=> trans-3-Chloroallyl aldehyde + NADH + H+ (R05233, EC 1.1.1.1). Catalysed by S-(hydroxymethyl)glutathione dehydrogenase / alcohol dehydrogenase: PAF20_07565; alcohol dehydrogenase, propanol-preferring: adhP.
cis-3-Chloroacrylic acid <=> cis-3-Chloroallyl aldehyde. cis-3-Chloroallyl aldehyde + H2O <=> cis-3-Chloroacrylic acid + 2 H+ (R05238, EC 1.2.1.3). Catalysed by aldehyde dehydrogenase (NAD+): PAF20_00620, PAF20_06765, PAF20_14255.
cis-3-Chloroallyl aldehyde <=> cis-3-Chloro-2-propene-1-ol. cis-3-Chloro-2-propene-1-ol + NAD+ <=> cis-3-Chloroallyl aldehyde + NADH + H+ (R05234, EC 1.1.1.1). Catalysed by S-(hydroxymethyl)glutathione dehydrogenase / alcohol dehydrogenase: PAF20_07565; alcohol dehydrogenase, propanol-preferring: adhP.
Chloroacetic acid <=> Chloroacetaldehyde. Chloroacetaldehyde + NAD+ + H2O <=> Chloroacetic acid + NADH + H+ (R05286, EC 1.2.1.3). Catalysed by aldehyde dehydrogenase (NAD+): PAF20_00620, PAF20_06765, PAF20_14255.
L-Allothreonine <=> Glycine. L-Allothreonine <=> Glycine + Acetaldehyde (R06171, EC 4.1.2.48). Catalysed by threonine aldolase: PAF20_10155.
1D-chiro-Inositol <=> 1-Keto-D-chiro-inositol. 1D-chiro-Inositol + NAD+ <=> 1-Keto-D-chiro-inositol + NADH + H+ (R09951, EC 1.1.1.369). Catalysed by myo-inositol 2-dehydrogenase / D-chiro-inositol 1-dehydrogenase: iolG, PAF20_14840.
Linamarin <=> Acetone cyanohydrin. Linamarin + H2O <=> Acetone cyanohydrin + beta-D-Glucose (R10040, EC 3.2.1.21). Catalysed by beta-glucosidase: PAF20_08685.
2-Dehydro-3-deoxy-L-fuconate <=> 2,4-Diketo-3-deoxy-L-fuconate. 2-Dehydro-3-deoxy-L-fuconate + NAD+ <=> 2,4-Diketo-3-deoxy-L-fuconate + NADH + H+ (R10690, EC 1.1.1.434). Catalysed by 2-dehydro-3-deoxy-L-fuconate 4-dehydrogenase: PAF20_14345.
Propane-1,2-diol <=> Hydroxyacetone. Propane-1,2-diol + NAD+ <=> Hydroxyacetone + NADH + H+ (R10717, EC 1.1.1.6). Catalysed by glycerol dehydrogenase: PAF20_06830.
(S)-2-Aminobutanoate <=> 2-Oxobutanoate. (S)-2-Aminobutanoate + 2-Oxoglutarate <=> 2-Oxobutanoate + L-Glutamate (R10991, EC 2.6.1.42). Catalysed by branched-chain amino acid aminotransferase: PAF20_04845, PAF20_13780.
(S)-2-Aminobutanoate <=> gamma-L-Glutamyl-L-2-aminobutyrate. ATP + L-Glutamate + (S)-2-Aminobutanoate <=> ADP + Orthophosphate + gamma-L-Glutamyl-L-2-aminobutyrate (R10993, EC 6.3.2.2). Catalysed by glutamate---cysteine ligase: PAF20_00855.
gamma-L-Glutamyl-L-2-aminobutyrate <=> Ophthalmate. ATP + gamma-L-Glutamyl-L-2-aminobutyrate + Glycine <=> ADP + Orthophosphate + Ophthalmate (R10994, EC 6.3.2.3). Catalysed by glutathione synthase: gshB.
H. pylori KDO2-lipid IVA <=> Stearoyl-KDO2-lipid IVA. Octadecanoyl-[acyl-carrier protein] + H. pylori KDO2-lipid IVA <=> Stearoyl-KDO2-lipid IVA + Acyl-carrier protein (R12193, EC 2.3.1.-). Catalysed by Kdo2-lipid IVA lauroyltransferase/acyltransferase: PAF20_08835.
Acyl-[acyl-carrier protein] <=> Acyl phosphate. Acyl-[acyl-carrier protein] + Orthophosphate <=> Acyl phosphate + Acyl-carrier protein (R12240, EC 2.3.1.274). Catalysed by phosphate acyltransferase: plsX (PAF20_02715).
Daidzin <=> Daidzein. Daidzin + H2O <=> Daidzein + beta-D-Glucose (R13051, EC 3.2.1.21). Catalysed by beta-glucosidase: PAF20_08685.
Acyl-[acyl-carrier protein] + Malonyl-[acyl-carrier protein] <=> 3-Oxoacyl-[acyl-carrier protein] + CO2 + Acyl-carrier protein (R02768, EC 2.3.1.179, 2.3.1.41). Catalysed by 3-oxoacyl-[acyl-carrier-protein] synthase I: fabB; 3-oxoacyl-[acyl-carrier-protein] synthase II: fabF.

[Other genes on the map]
ccoN (PAF20_10405): cytochrome c oxidase cbb3-type subunit I [K00404; EC 7.1.1.9]
ccoO (PAF20_10400): cytochrome c oxidase cbb3-type subunit II [K00405]
ccoP (PAF20_10390): cytochrome c oxidase cbb3-type subunit III [K00406]
petA (PAF20_00280): ubiquinol-cytochrome c reductase iron-sulfur subunit [K00411; EC 7.1.1.8]
petB (PAF20_00285): ubiquinol-cytochrome c reductase cytochrome b subunit [K00412]
atpA (PAF20_10480): F-type H+/Na+-transporting ATPase subunit alpha [K02111; EC 7.1.2.2, 7.2.2.1]
atpD (PAF20_10470): F-type H+/Na+-transporting ATPase subunit beta [K02112; EC 7.1.2.2, 7.2.2.1]
atpC (PAF20_10465): F-type H+-transporting ATPase subunit epsilon [K02114]
ctaD (PAF20_12235): cytochrome c oxidase subunit I [K02274; EC 7.1.1.9]
coxB (PAF20_01785): cytochrome c oxidase subunit II [K02275; EC 7.1.1.9]
cyoC (PAF20_05185): cytochrome o ubiquinol oxidase subunit III [K02299]
cyoD (PAF20_05180): cytochrome o ubiquinol oxidase subunit IV [K02300]
nagB (PAF20_11045): glucosamine-6-phosphate deaminase [K02564; EC 3.5.99.6]
PAF20_02155: penicillin-binding protein 2 [K03587; EC 3.4.16.4]
mtgA (PAF20_14920): peptidoglycan glycosyltransferase [K03814; EC 2.4.99.28]
PAF20_05585: PBP1A family penicillin-binding protein [K05366; EC 2.4.99.28, 3.4.16.4]
pbpC (PAF20_07575): penicillin-binding protein 1C [K05367; EC 2.4.99.28]
mrdA (PAF20_03645): penicillin-binding protein 2 [K05515; EC 3.4.16.4]
PAF20_12160: D-alanyl-D-alanine carboxypeptidase [K07258; EC 3.4.16.4]
dacB (PAF20_10010): serine-type D-Ala-D-Ala carboxypeptidase/endopeptidase (penicillin-binding protein 4) [K07259; EC 3.4.16.4, 3.4.21.-]
PAF20_04355: cytochrome c family protein [K08738]

[Modules complete in this genome]
Valine/isoleucine biosynthesis, pyruvate => valine / 2-oxobutanoate => isoleucine (M00019)
Serine biosynthesis, glycerate-3P => serine (M00020)
Cysteine biosynthesis, serine => cysteine (M00021)
Shikimate pathway, phosphoenolpyruvate + erythrose-4P => chorismate (M00022)
Tryptophan biosynthesis, chorismate => tryptophan (M00023)
Phenylalanine biosynthesis, chorismate => phenylpyruvate => phenylalanine (M00024)
Ornithine biosynthesis, glutamate => ornithine (M00028)
Pyrimidine degradation, uracil => beta-alanine, thymine => 3-aminoisobutanoate (M00046)
De novo purine biosynthesis, PRPP + glutamine => IMP (M00048)
Adenine ribonucleotide biosynthesis, IMP => ADP,ATP (M00049)
Guanine ribonucleotide biosynthesis, IMP => GDP,GTP (M00050)
Pyrimidine ribonucleotide biosynthesis, UMP => UDP/UTP,CDP/CTP (M00052)
Cytochrome c oxidase, cbb3-type (M00156)
Polyamine biosynthesis, arginine => ornithine => putrescine (M00134)
Ectoine biosynthesis, aspartate => ectoine (M00033)
Deoxyribonucleotide biosynthesis, ADP/GDP/CDP/UDP => dATP/dGTP/dCTP/dUTP (M00053)
Tyrosine biosynthesis, chorismate => arogenate => tyrosine (M00040)
beta-Oxidation, acyl-CoA synthesis (M00086)
Tyrosine degradation, tyrosine => homogentisate (M00044)
NADH:quinone oxidoreductase, prokaryotes (M00144)
Succinate dehydrogenase, prokaryotes (M00149)
Citrate cycle, first carbon oxidation, oxaloacetate => 2-oxoglutarate (M00010)
Citrate cycle, second carbon oxidation, 2-oxoglutarate => oxaloacetate (M00011)
Glyoxylate cycle (M00012)
Glycolysis, core module involving three-carbon compounds (M00002)
Gluconeogenesis, oxaloacetate => fructose-6P (M00003)
Pentose phosphate pathway (Pentose phosphate cycle) (M00004)
PRPP biosynthesis, ribose-5P => PRPP (M00005)
Pentose phosphate pathway, oxidative phase, glucose-6P => ribulose-5P (M00006)
Glycolysis (Embden-Meyerhof pathway), glucose => pyruvate (M00001)
Glutathione biosynthesis, glutamate => glutathione (M00118)
Pentose phosphate pathway, non-oxidative phase, fructose-6P => ribose-5P (M00007)
Entner-Doudoroff pathway, glucose-6P => glyceraldehyde-3P + pyruvate (M00008)
Citrate cycle (TCA cycle, Krebs cycle) (M00009)
Proline biosynthesis, glutamate => proline (M00015)
Lysine biosynthesis, succinyl-DAP pathway, aspartate => lysine (M00016)
Coenzyme A biosynthesis, pantothenate => CoA (M00120)
Cytochrome c oxidase, prokaryotes (M00155)
UDP-Glc biosynthesis, Glc => UDP-Glc (M00549)
Glycine cleavage system (M00621)
Cytochrome o ubiquinol oxidase (M00417)
Isoleucine biosynthesis, threonine => 2-oxobutanoate => isoleucine (M00570)
F-type ATPase, prokaryotes and chloroplasts (M00157)
Leucine biosynthesis, 2-oxoisovalerate => 2-oxoisocaproate (M00432)
Fatty acid biosynthesis, initiation (M00082)
Fatty acid biosynthesis, elongation (M00083)
Pyruvate oxidation, pyruvate => acetyl-CoA (M00307)
beta-Oxidation (M00087)
CAM (Crassulacean acid metabolism), light (M00169)
Arginine biosynthesis, ornithine => arginine (M00844)
dTDP-L-Rha biosynthesis, Glc-1P => dTDP-L-Rha (M00793)
Glycogen biosynthesis, glucose-1P => glycogen/starch (M00854)
Lipoic acid biosynthesis, plants and bacteria, octanoyl-ACP => dihydrolipoyl-E2/H (M00881)
Pyrimidine deoxyribonucleotide biosynthesis, UDP => dTTP (M00938)
Proline degradation, proline => glutamate (M00970)
Guanine ribonucleotide degradation, GMP => Urate (M00959)
UDP-GlcNAc biosynthesis, prokaryotes, Fru-6P => UDP-GlcNAc (M00909)
Adenine ribonucleotide degradation, AMP => Urate (M00958)
Ectoine degradation, ectoine => aspartate (M00919)
Thiamine salvage pathway, HMP/HET => TMP (M00899)
UDP-MurNAc biosynthesis, Fru-6P => UDP-MurNAc (M00995)
UDP-GlcA/GalA biosynthesis, UDP-Glc => UDP-GlcA => UDP-GalA (M00999)
UDP-ManNAcA biosynthesis, UDP-GlcNAc => UDP-ManNAcA (M01014)
UDP-Galf biosynthesis, UDP-Glc => UDP-Galf (M01004)
Methylcitrate cycle (M00982)
GDP-Man biosynthesis, Fru-6P => GDP-Man (M01000)
